A KEGG organism pathway
Organism: Brucella canis HSK A52141 (Prokaryotes > Bacteria > Alphaproteobacteria > Brucella)
The steps and any description are KEGG's general ones. This genome's genes are matched to them by orthology.

[Reactions]
- L-Tyrosine => L-Tyrosyl-tRNA(Tyr). ATP + L-Tyrosine + tRNA(Tyr) <=> AMP + Diphosphate + L-Tyrosyl-tRNA(Tyr) (R02918, EC 6.1.1.1). Catalysed by tyrosyl-tRNA synthetase: BCA52141_I0240.
- L-Alanine => L-Alanyl-tRNA. ATP + L-Alanine + tRNA(Ala) <=> AMP + Diphosphate + L-Alanyl-tRNA (R03038, EC 6.1.1.7). Catalysed by alanyl-tRNA synthetase: BCA52141_I3255.
- L-Arginine => L-Arginyl-tRNA(Arg). ATP + L-Arginine + tRNA(Arg) <=> AMP + Diphosphate + L-Arginyl-tRNA(Arg) (R03646, EC 6.1.1.19). Catalysed by arginyl-tRNA synthetase: BCA52141_I0328.
- L-Asparaginyl-tRNA(Asn) => L-Aspartyl-tRNA(Asn). L-Asparaginyl-tRNA(Asn) + L-Glutamate + Orthophosphate + ADP <=> L-Aspartyl-tRNA(Asn) + L-Glutamine + ATP + H2O (R04212, EC 6.3.5.6). Catalysed by aspartyl-tRNA(Asn)/glutamyl-tRNA(Gln) amidotransferase subunit A: BCA52141_I0794, BCA52141_II0329, BCA52141_II1563; aspartyl-tRNA(Asn)/glutamyl-tRNA(Gln) amidotransferase subunit B: BCA52141_I0290; aspartyl-tRNA(Asn)/glutamyl-tRNA(Gln) amidotransferase subunit C: BCA52141_II0326.
- L-Cysteine => L-Cysteinyl-tRNA(Cys). ATP + L-Cysteine + tRNA(Cys) <=> AMP + Diphosphate + L-Cysteinyl-tRNA(Cys) (R03650, EC 6.1.1.16). Catalysed by cysteinyl-tRNA synthetase: BCA52141_I0641.
- Glutaminyl-tRNA => L-Glutamyl-tRNA(Gln). Glutaminyl-tRNA + L-Glutamate + Orthophosphate + ADP <=> L-Glutamyl-tRNA(Gln) + L-Glutamine + ATP + H2O (R03905, EC 6.3.5.7). Catalysed by aspartyl-tRNA(Asn)/glutamyl-tRNA(Gln) amidotransferase subunit A: BCA52141_I0794, BCA52141_II0329, BCA52141_II1563; aspartyl-tRNA(Asn)/glutamyl-tRNA(Gln) amidotransferase subunit B: BCA52141_I0290; aspartyl-tRNA(Asn)/glutamyl-tRNA(Gln) amidotransferase subunit C: BCA52141_II0326.
- Glycine => Glycyl-tRNA(Gly). ATP + Glycine + tRNA(Gly) <=> AMP + Diphosphate + Glycyl-tRNA(Gly) (R03654, EC 6.1.1.14). Catalysed by glycyl-tRNA synthetase alpha chain: BCA52141_I1045; glycyl-tRNA synthetase beta chain: BCA52141_I1042.
- L-Histidine => L-Histidyl-tRNA(His). ATP + L-Histidine + tRNA(His) <=> AMP + Diphosphate + L-Histidyl-tRNA(His) (R03655, EC 6.1.1.21). Catalysed by histidyl-tRNA synthetase: BCA52141_II0949.
- L-Isoleucine => L-Isoleucyl-tRNA(Ile). ATP + L-Isoleucine + tRNA(Ile) <=> AMP + Diphosphate + L-Isoleucyl-tRNA(Ile) (R03656, EC 6.1.1.5). Catalysed by isoleucyl-tRNA synthetase: BCA52141_II0925.
- L-Leucine => L-Leucyl-tRNA. ATP + L-Leucine + tRNA(Leu) <=> AMP + Diphosphate + L-Leucyl-tRNA (R03657, EC 6.1.1.4). Catalysed by leucyl-tRNA synthetase: BCA52141_I2311.
- L-Lysine => L-Lysyl-tRNA. ATP + L-Lysine + tRNA(Lys) <=> AMP + Diphosphate + L-Lysyl-tRNA (R03658, EC 6.1.1.6). Catalysed by lysyl-tRNA synthetase, class I: BCA52141_II0079.
- L-Methionine => L-Methionyl-tRNA. ATP + L-Methionine + tRNA(Met) <=> AMP + Diphosphate + L-Methionyl-tRNA (R03659, EC 6.1.1.10). Catalysed by methionyl-tRNA synthetase: BCA52141_I0140.
- L-Methionyl-tRNA + 10-Formyltetrahydrofolate <=> Tetrahydrofolate + N-Formylmethionyl-tRNA (R03940, EC 2.1.2.9). Catalysed by methionyl-tRNA formyltransferase: BCA52141_II1519.
- L-Phenylalanine => L-Phenylalanyl-tRNA(Phe). ATP + L-Phenylalanine + tRNA(Phe) <=> AMP + Diphosphate + L-Phenylalanyl-tRNA(Phe) (R03660, EC 6.1.1.20). Catalysed by phenylalanyl-tRNA synthetase alpha chain: BCA52141_I1803; phenylalanyl-tRNA synthetase beta chain: BCA52141_I1801.
- L-Proline => L-Prolyl-tRNA(Pro). ATP + L-Proline + tRNA(Pro) <=> AMP + Diphosphate + L-Prolyl-tRNA(Pro) (R03661, EC 6.1.1.15). Catalysed by prolyl-tRNA synthetase: BCA52141_I0414.
- L-Serine => L-Seryl-tRNA(Ser). ATP + L-Serine + tRNA(Ser) <=> AMP + Diphosphate + L-Seryl-tRNA(Ser) (R03662, EC 6.1.1.11). Catalysed by seryl-tRNA synthetase: BCA52141_I0314.
- L-Threonine => L-Threonyl-tRNA(Thr). ATP + L-Threonine + tRNA(Thr) <=> AMP + Diphosphate + L-Threonyl-tRNA(Thr) (R03663, EC 6.1.1.3). Catalysed by threonyl-tRNA synthetase: BCA52141_I0022.
- L-Tryptophan => L-Tryptophanyl-tRNA(Trp). ATP + L-Tryptophan + tRNA(Trp) <=> AMP + Diphosphate + L-Tryptophanyl-tRNA(Trp) (R03664, EC 6.1.1.2). Catalysed by tryptophanyl-tRNA synthetase: BCA52141_I1464.
- L-Valine => L-Valyl-tRNA(Val). ATP + L-Valine + tRNA(Val) <=> AMP + Diphosphate + L-Valyl-tRNA(Val) (R03665, EC 6.1.1.9). Catalysed by valyl-tRNA synthetase: BCA52141_I0210.
- L-Aspartate => L-Aspartyl-tRNA(Asp). tRNA(Asp) + L-Aspartate + ATP <=> L-Aspartyl-tRNA(Asp) + Diphosphate + AMP (R05577, EC 6.1.1.12). Catalysed by aspartyl-tRNA synthetase: BCA52141_I0530.
- L-Glutamate => L-Glutamyl-tRNA(Glu). tRNA(Glu) + L-Glutamate + ATP <=> L-Glutamyl-tRNA(Glu) + Diphosphate + AMP (R05578, EC 6.1.1.17). Catalysed by glutamyl-tRNA synthetase: BCA52141_I0106, BCA52141_I3343.
- L-Serine => L-Seryl-tRNA(Sec). ATP + L-Serine + tRNA(Sec) <=> AMP + Diphosphate + L-Seryl-tRNA(Sec) (R08218, EC 6.1.1.11). Catalysed by seryl-tRNA synthetase: BCA52141_I0314.

[Other genes on the map]
- BCA52141_3518: tRNA-Ala [K14218]
- BCA52141_3523: tRNA-Ala [K14218]
- BCA52141_3533: tRNA-Ala [K14218]
- BCA52141_3548: tRNA-Ala [K14218]
- BCA52141_3718: tRNA-Ala [K14218]
- BCA52141_3508: tRNA-Arg [K14219]
- BCA52141_3628: tRNA-Arg [K14219]
- BCA52141_3653: tRNA-Arg [K14219]
- BCA52141_3663: tRNA-Arg [K14219]
- BCA52141_3688: tRNA-Asn [K14220]
- BCA52141_3658: tRNA-Asp [K14221]
- BCA52141_3703: tRNA-Asp [K14221]
- BCA52141_3748: tRNA-Cys [K14222]
- BCA52141_3608: tRNA-Gln [K14223]
- BCA52141_3643: tRNA-Gln [K14223]
- BCA52141_3588: tRNA-Glu [K14224]
- BCA52141_3593: tRNA-Glu [K14224]
- BCA52141_3613: tRNA-Glu [K14224]
- BCA52141_3478: tRNA-Gly [K14225]
- BCA52141_3573: tRNA-Gly [K14225]
- BCA52141_3728: tRNA-Gly [K14225]
- BCA52141_3733: tRNA-Gly [K14225]
- BCA52141_3558: tRNA-His [K14226]
- BCA52141_3528: tRNA-Ile [K14227]
- BCA52141_3543: tRNA-Ile [K14227]
- BCA52141_3713: tRNA-Ile [K14227]
- BCA52141_3583: tRNA-Leu [K14228]
- BCA52141_3623: tRNA-Leu [K14228]
- BCA52141_3668: tRNA-Leu [K14228]
- BCA52141_3738: tRNA-Leu [K14228]
- BCA52141_3598: tRNA-Lys [K14229]
- BCA52141_3693: tRNA-Lys [K14229]
- BCA52141_3538: tRNA-Met [K14230]
- BCA52141_3553: tRNA-Met [K14230]
- BCA52141_3563: tRNA-Met [K14230]
- BCA52141_3603: tRNA-Met [K14230]
- BCA52141_3723: tRNA-Met [K14230]
- BCA52141_3513: tRNA-Phe [K14231]
- BCA52141_3498: tRNA-Pro [K14232]
- BCA52141_3633: tRNA-Pro [K14232]
- BCA52141_3648: tRNA-Pro [K14232]
- BCA52141_3503: tRNA-Ser [K14233]
- BCA52141_3618: tRNA-Ser [K14233]
- BCA52141_3698: tRNA-Ser [K14233]
- BCA52141_3743: tRNA-Ser [K14233]
- BCA52141_3488: tRNA-Thr [K14234]
- BCA52141_3638: tRNA-Thr [K14234]
- BCA52141_3753: tRNA-Thr [K14234]
- BCA52141_3578: tRNA-Trp [K14235]
- BCA52141_3568: tRNA-Tyr [K14236]
- BCA52141_3483: tRNA-Val [K14237]
- BCA52141_3493: tRNA-Val [K14237]
- BCA52141_3708: tRNA-Val [K14237]

This pathway is Aminoacyl-tRNA biosynthesis - Brucella canis HSK A52141.
KEGG pathway bsk00970
Class: Genetic Information Processing > Translation
